Pathway: Metabolic pathways - Chryseobacterium shandongense (part 3 of 6)
KEGG pathway csha01100
Organism: Chryseobacterium shandongense (Prokaryotes > Bacteria > Bacteroidota > Chryseobacterium)
Projected from a reference pathway through KEGG orthologs, so not all of it need apply to this organism.

KDO2-lipid A biosynthesis, Raetz pathway, LpxL-LpxM type (module M00060, partly present)
(4) UDP-2,3-bis(3-hydroxytetradecanoyl)glucosamine <=> Lipid X. UDP-2,3-bis(3-hydroxytetradecanoyl)glucosamine + H2O <=> UMP + Lipid X (R04549, EC 3.6.1.54). Catalysed by UDP-2,3-diacylglucosamine hydrolase: EG350_15700.
(5) UDP-2,3-bis(3-hydroxytetradecanoyl)glucosamine + Lipid X <=> Lipid A disaccharide. UDP-2,3-bis(3-hydroxytetradecanoyl)glucosamine + Lipid X <=> UDP + Lipid A disaccharide (R04606, EC 2.4.1.182). Catalysed by lipid-A-disaccharide synthase: EG350_02350.
(6) Lipid A disaccharide <=> 2,3,2'3'-Tetrakis(3-hydroxytetradecanoyl)-D-glucosaminyl-1,6-beta-D-glucosamine 1,4'-bisphosphate. ATP + Lipid A disaccharide <=> ADP + 2,3,2'3'-Tetrakis(3-hydroxytetradecanoyl)-D-glucosaminyl-1,6-beta-D-glucosamine 1,4'-bisphosphate (R04657, EC 2.7.1.130). Catalysed by tetraacyldisaccharide 4'-kinase: lpxK (EG350_02780).
(7) 2,3,2'3'-Tetrakis(3-hydroxytetradecanoyl)-D-glucosaminyl-1,6-beta-D-glucosamine 1,4'-bisphosphate <=> 3-Deoxy-D-manno-octulosonyl-lipid IV(A). 2,3,2'3'-Tetrakis(3-hydroxytetradecanoyl)-D-glucosaminyl-1,6-beta-D-glucosamine 1,4'-bisphosphate + CMP-3-deoxy-D-manno-octulosonate <=> 3-Deoxy-D-manno-octulosonyl-lipid IV(A) + CMP (R04658, EC 2.4.99.12). Catalysed by 3-deoxy-D-manno-octulosonic-acid transferase: EG350_02185.
(8) 3-Deoxy-D-manno-octulosonyl-lipid IV(A) <=> KDO2-lipid IVA. 3-Deoxy-D-manno-octulosonyl-lipid IV(A) + CMP-3-deoxy-D-manno-octulosonate <=> KDO2-lipid IVA + CMP (R05074, EC 2.4.99.13). Catalysed by 3-deoxy-D-manno-octulosonic-acid transferase: EG350_02185.
(9) KDO2-lipid IVA <=> Lauroyl-KDO2-lipid IV(A). Dodecanoyl-[acyl-carrier protein] + KDO2-lipid IVA <=> Lauroyl-KDO2-lipid IV(A) + Acyl-carrier protein (R05146, EC 2.3.1.241). Catalysed by Kdo2-lipid IVA lauroyltransferase/acyltransferase: EG350_07040.
(10) Lauroyl-KDO2-lipid IV(A) <=> KDO2-lipid A. Reaction R05075. No gene is listed for this step.

Lysine biosynthesis, succinyl-DAP pathway, aspartate => lysine (module M00016, partly present)
(1) L-Aspartate <=> 4-Phospho-L-aspartate. ATP + L-Aspartate <=> ADP + 4-Phospho-L-aspartate (R00480, EC 2.7.2.4). Catalysed by aspartate kinase: EG350_14515.
(2) 4-Phospho-L-aspartate <=> L-Aspartate 4-semialdehyde. L-Aspartate 4-semialdehyde + Orthophosphate + NADP+ <=> 4-Phospho-L-aspartate + NADPH + H+ (R02291, EC 1.2.1.11). Catalysed by aspartate-semialdehyde dehydrogenase: EG350_18775.
(3) L-Aspartate 4-semialdehyde <=> (2S,4S)-4-Hydroxy-2,3,4,5-tetrahydrodipicolinate. L-Aspartate 4-semialdehyde + Pyruvate <=> (2S,4S)-4-Hydroxy-2,3,4,5-tetrahydrodipicolinate + H2O (R10147, EC 4.3.3.7). Catalysed by 4-hydroxy-tetrahydrodipicolinate synthase: EG350_04330.
(4) (2S,4S)-4-Hydroxy-2,3,4,5-tetrahydrodipicolinate <=> 2,3,4,5-Tetrahydrodipicolinate. 2,3,4,5-Tetrahydrodipicolinate + NAD+ + H2O <=> (2S,4S)-4-Hydroxy-2,3,4,5-tetrahydrodipicolinate + NADH + H+ (R04198, EC 1.17.1.8). Catalysed by 4-hydroxy-tetrahydrodipicolinate reductase: dapB (EG350_05830). Alternatively: 2,3,4,5-Tetrahydrodipicolinate + NADP+ + H2O <=> (2S,4S)-4-Hydroxy-2,3,4,5-tetrahydrodipicolinate + NADPH + H+ (R04199, EC 1.17.1.8). Catalysed by 4-hydroxy-tetrahydrodipicolinate reductase: dapB.
(5) 2,3,4,5-Tetrahydrodipicolinate <=> N-Succinyl-2-L-amino-6-oxoheptanedioate. Succinyl-CoA + 2,3,4,5-Tetrahydrodipicolinate + H2O <=> CoA + N-Succinyl-2-L-amino-6-oxoheptanedioate (R04365, EC 2.3.1.117). Catalysed by 2,3,4,5-tetrahydropyridine-2,6-dicarboxylate N-succinyltransferase: EG350_10330.
(6) N-Succinyl-2-L-amino-6-oxoheptanedioate <=> N-Succinyl-LL-2,6-diaminoheptanedioate. N-Succinyl-LL-2,6-diaminoheptanedioate + 2-Oxoglutarate <=> N-Succinyl-2-L-amino-6-oxoheptanedioate + L-Glutamate (R04475, EC 2.6.1.17). Catalysed by acetylornithine/N-succinyldiaminopimelate aminotransferase: EG350_12255, EG350_15520.
(7) N-Succinyl-LL-2,6-diaminoheptanedioate <=> LL-2,6-Diaminoheptanedioate. Reaction R02734. No gene is listed for this step.
(8) LL-2,6-Diaminoheptanedioate <=> meso-2,6-Diaminoheptanedioate (R02735, EC 5.1.1.7). Catalysed by diaminopimelate epimerase: EG350_12410.
(9) meso-2,6-Diaminoheptanedioate <=> L-Lysine. meso-2,6-Diaminoheptanedioate <=> L-Lysine + CO2 (R00451, EC 4.1.1.20). Catalysed by diaminopimelate decarboxylase: EG350_06225, lysA (EG350_19295).

Riboflavin biosynthesis, plants and bacteria, GTP => riboflavin/FMN/FAD (module M00125, partly present)
(1) GTP <=> 2,5-Diamino-6-(5-phospho-D-ribosylamino)pyrimidin-4(3H)-one. GTP + 4 H2O <=> Formate + 2,5-Diamino-6-(5-phospho-D-ribosylamino)pyrimidin-4(3H)-one + 2 Orthophosphate (R00425, EC 3.5.4.25). Catalysed by GTP cyclohydrolase II: ribA (EG350_08850), ribA (EG350_17620); 3,4-dihydroxy 2-butanone 4-phosphate synthase / GTP cyclohydrolase II: ribB (EG350_15870).
(2) 2,5-Diamino-6-(5-phospho-D-ribosylamino)pyrimidin-4(3H)-one <=> 5-Amino-6-(5'-phosphoribosylamino)uracil. 2,5-Diamino-6-(5-phospho-D-ribosylamino)pyrimidin-4(3H)-one + H2O <=> 5-Amino-6-(5'-phosphoribosylamino)uracil + Ammonia (R03459, EC 3.5.4.26). Catalysed by diaminohydroxyphosphoribosylaminopyrimidine deaminase / 5-amino-6-(5-phosphoribosylamino)uracil reductase: ribD (EG350_16435).
(3) 5-Amino-6-(5'-phosphoribosylamino)uracil <=> 5-Amino-6-(5'-phospho-D-ribitylamino)uracil. 5-Amino-6-(5'-phospho-D-ribitylamino)uracil + NADP+ <=> 5-Amino-6-(5'-phosphoribosylamino)uracil + NADPH + H+ (R03458, EC 1.1.1.193). Catalysed by diaminohydroxyphosphoribosylaminopyrimidine deaminase / 5-amino-6-(5-phosphoribosylamino)uracil reductase: ribD.
(4) 5-Amino-6-(5'-phospho-D-ribitylamino)uracil <=> 5-Amino-6-(1-D-ribitylamino)uracil. Reaction R07280. No gene is listed for this step.
(5) New starting compound: D-Ribulose 5-phosphate <=> L-3,4-Dihydroxybutan-2-one 4-phosphate. D-Ribulose 5-phosphate <=> L-3,4-Dihydroxybutan-2-one 4-phosphate + Formate (R07281, EC 4.1.99.12). Catalysed by 3,4-dihydroxy 2-butanone 4-phosphate synthase / GTP cyclohydrolase II: ribB.
(6) 5-Amino-6-(1-D-ribitylamino)uracil + L-3,4-Dihydroxybutan-2-one 4-phosphate <=> 6,7-Dimethyl-8-(D-ribityl)lumazine. 5-Amino-6-(1-D-ribitylamino)uracil + L-3,4-Dihydroxybutan-2-one 4-phosphate <=> 6,7-Dimethyl-8-(D-ribityl)lumazine + 2 H2O + Orthophosphate (R04457, EC 2.5.1.78). Catalysed by 6,7-dimethyl-8-ribityllumazine synthase: EG350_00825.
(7) 6,7-Dimethyl-8-(D-ribityl)lumazine <=> Riboflavin. 2 6,7-Dimethyl-8-(D-ribityl)lumazine <=> Riboflavin + 5-Amino-6-(1-D-ribitylamino)uracil (R00066, EC 2.5.1.9). Catalysed by riboflavin synthase: EG350_02105.
(8) Riboflavin <=> FMN. ATP + Riboflavin <=> ADP + FMN (R00549, EC 2.7.1.26). Catalysed by riboflavin kinase / FMN adenylyltransferase: EG350_09745.
(9) FMN <=> FAD. ATP + FMN <=> Diphosphate + FAD (R00161, EC 2.7.7.2). Catalysed by riboflavin kinase / FMN adenylyltransferase: EG350_09745.

Menaquinone biosynthesis, chorismate (+ polyprenyl-PP) => menaquinol (module M00116, partly present)
(1) Chorismate <=> Isochorismate (R01717, EC 5.4.4.2). Catalysed by isochorismate synthase: EG350_14380.
(2) Isochorismate <=> 2-Succinyl-5-enolpyruvyl-6-hydroxy-3-cyclohexene-1-carboxylate. Isochorismate + 2-Oxoglutarate <=> 2-Succinyl-5-enolpyruvyl-6-hydroxy-3-cyclohexene-1-carboxylate + CO2 (R08165, EC 2.2.1.9). Catalysed by 2-succinyl-5-enolpyruvyl-6-hydroxy-3-cyclohexene-1-carboxylate synthase: menD (EG350_19445).
(3) 2-Succinyl-5-enolpyruvyl-6-hydroxy-3-cyclohexene-1-carboxylate <=> (1R,6R)-6-Hydroxy-2-succinylcyclohexa-2,4-diene-1-carboxylate. Reaction R08166. No gene is listed for this step.
(4) (1R,6R)-6-Hydroxy-2-succinylcyclohexa-2,4-diene-1-carboxylate <=> 2-Succinylbenzoate. 2-Succinylbenzoate + H2O <=> (1R,6R)-6-Hydroxy-2-succinylcyclohexa-2,4-diene-1-carboxylate (R04031, EC 4.2.1.113). Catalysed by o-succinylbenzoate synthase: EG350_14505.
(5) 2-Succinylbenzoate <=> 2-Succinylbenzoyl-CoA. ATP + 2-Succinylbenzoate + CoA <=> AMP + Diphosphate + 2-Succinylbenzoyl-CoA (R04030, EC 6.2.1.26). Catalysed by o-succinylbenzoate---CoA ligase: EG350_03035.
(6) 2-Succinylbenzoyl-CoA <=> 1,4-Dihydroxy-2-naphthoyl-CoA. 2-Succinylbenzoyl-CoA <=> 1,4-Dihydroxy-2-naphthoyl-CoA + H2O (R07263, EC 4.1.3.36). Catalysed by naphthoate synthase: EG350_09655.
(7) 1,4-Dihydroxy-2-naphthoyl-CoA <=> 1,4-Dihydroxy-2-naphthoate. 1,4-Dihydroxy-2-naphthoyl-CoA + H2O <=> 1,4-Dihydroxy-2-naphthoate + CoA (R07262, EC 3.1.2.28). Catalysed by 1,4-dihydroxy-2-naphthoyl-CoA hydrolase: EG350_14360.
(8) 1,4-Dihydroxy-2-naphthoate + all-trans-Polyprenyl diphosphate <=> Demethylmenaquinol. all-trans-Polyprenyl diphosphate + 1,4-Dihydroxy-2-naphthoate <=> Demethylmenaquinol + Diphosphate + CO2 (R10757, EC 2.5.1.74). Catalysed by 1,4-dihydroxy-2-naphthoate polyprenyltransferase: menA (EG350_09660).
(9) Demethylmenaquinol <=> Menaquinol. Demethylmenaquinol + S-Adenosyl-L-methionine <=> Menaquinol + S-Adenosyl-L-homocysteine (R09736, EC 2.1.1.163). Catalysed by demethylmenaquinone methyltransferase / 2-methoxy-6-polyprenyl-1,4-benzoquinol methylase: ubiE (EG350_12765).

Pimeloyl-ACP biosynthesis, BioC-BioH pathway, malonyl-ACP => pimeloyl-ACP (module M00572, partly present)
(1) Malonyl-[acyl-carrier protein] <=> Malonyl-[acp] methyl ester. Reaction R09543. No gene is listed for this step.
(2) Malonyl-[acp] methyl ester <=> 3-Ketoglutaryl-[acp] methyl ester. Malonyl-[acp] methyl ester + Malonyl-[acyl-carrier protein] <=> 3-Ketoglutaryl-[acp] methyl ester + CO2 + Acyl-carrier protein (R10115, EC 2.3.1.179, 2.3.1.41). Catalysed by 3-oxoacyl-[acyl-carrier-protein] synthase I: EG350_01540; 3-oxoacyl-[acyl-carrier-protein] synthase II: EG350_01610, fabF.
(3) 3-Ketoglutaryl-[acp] methyl ester <=> 3-Hydroxyglutaryl-[acp] methyl ester. 3-Ketoglutaryl-[acp] methyl ester + NADPH + H+ <=> 3-Hydroxyglutaryl-[acp] methyl ester + NADP+ (R10116, EC 1.1.1.100). Catalysed by 3-oxoacyl-[acyl-carrier protein] reductase: fabG.
(4) 3-Hydroxyglutaryl-[acp] methyl ester <=> Enoylglutaryl-[acp] methyl ester. 3-Hydroxyglutaryl-[acp] methyl ester <=> Enoylglutaryl-[acp] methyl ester + H2O (R10117, EC 4.2.1.59). Catalysed by 3-hydroxyacyl-[acyl-carrier-protein] dehydratase: EG350_01585.
(5) Enoylglutaryl-[acp] methyl ester <=> Glutaryl-[acp] methyl ester. Enoylglutaryl-[acp] methyl ester + NADPH + H+ <=> Glutaryl-[acp] methyl ester + NADP+ (R10118, EC 1.3.1.10). Catalysed by enoyl-[acyl-carrier protein] reductase I: EG350_10985.
(6) Glutaryl-[acp] methyl ester <=> 3-Ketopimeloyl-[acp] methyl ester. Glutaryl-[acp] methyl ester + Malonyl-[acyl-carrier protein] <=> 3-Ketopimeloyl-[acp] methyl ester + CO2 + Acyl-carrier protein (R10119, EC 2.3.1.179, 2.3.1.41). Catalysed by 3-oxoacyl-[acyl-carrier-protein] synthase I: EG350_01540; 3-oxoacyl-[acyl-carrier-protein] synthase II: EG350_01610, fabF.
(7) 3-Ketopimeloyl-[acp] methyl ester <=> 3-Hydroxypimeloyl-[acp] methyl ester. 3-Ketopimeloyl-[acp] methyl ester + NADPH + H+ <=> 3-Hydroxypimeloyl-[acp] methyl ester + NADP+ (R10120, EC 1.1.1.100). Catalysed by 3-oxoacyl-[acyl-carrier protein] reductase: fabG.
(8) 3-Hydroxypimeloyl-[acp] methyl ester <=> Enoylpimeloyl-[acp] methyl ester. 3-Hydroxypimeloyl-[acp] methyl ester <=> Enoylpimeloyl-[acp] methyl ester + H2O (R10121, EC 4.2.1.59). Catalysed by 3-hydroxyacyl-[acyl-carrier-protein] dehydratase: EG350_01585.
(9) Enoylpimeloyl-[acp] methyl ester <=> Pimeloyl-[acyl-carrier protein] methyl ester. Enoylpimeloyl-[acp] methyl ester + NADPH + H+ <=> Pimeloyl-[acyl-carrier protein] methyl ester + NADP+ (R10122, EC 1.3.1.10). Catalysed by enoyl-[acyl-carrier protein] reductase I: EG350_10985.
(10) Pimeloyl-[acyl-carrier protein] methyl ester <=> Pimeloyl-[acyl-carrier protein]. Reaction R09725. No gene is listed for this step.

Phenylacetate degradation, phenylaxetate => acetyl-CoA/succinyl-CoA (module M00878, partly present)
(1) Phenylacetic acid <=> Phenylacetyl-CoA. ATP + Phenylacetic acid + CoA <=> AMP + Diphosphate + Phenylacetyl-CoA (R02539, EC 6.2.1.30). Catalysed by phenylacetate-CoA ligase: EG350_01515, EG350_17560.
(2) Phenylacetyl-CoA <=> 2-(1,2-Epoxy-1,2-dihydrophenyl)acetyl-CoA. Phenylacetyl-CoA + Oxygen + NADPH + H+ <=> 2-(1,2-Epoxy-1,2-dihydrophenyl)acetyl-CoA + H2O + NADP+ (R09838, EC 1.14.13.149). Catalysed by ring-1,2-phenylacetyl-CoA epoxidase subunit PaaC: paaI (EG350_17540); ring-1,2-phenylacetyl-CoA epoxidase subunit PaaD: paaJ (EG350_17535); ring-1,2-phenylacetyl-CoA epoxidase subunit PaaE: EG350_10490, EG350_17555.
(3) 2-(1,2-Epoxy-1,2-dihydrophenyl)acetyl-CoA <=> 2-Oxepin-2(3H)-ylideneacetyl-CoA (R09837, EC 5.3.3.18). Catalysed by 2-(1,2-epoxy-1,2-dihydrophenyl)acetyl-CoA isomerase: EG350_17530.
(4) 2-Oxepin-2(3H)-ylideneacetyl-CoA <=> 3-Oxo-5,6-dehydrosuberyl-CoA semialdehyde. 2-Oxepin-2(3H)-ylideneacetyl-CoA + H2O <=> 3-Oxo-5,6-dehydrosuberyl-CoA semialdehyde (R09836, EC 3.3.2.12). Catalysed by oxepin-CoA hydrolase / 3-oxo-5,6-dehydrosuberyl-CoA semialdehyde dehydrogenase: paaZ (EG350_17490).
(5) 3-Oxo-5,6-dehydrosuberyl-CoA semialdehyde <=> 3-Oxo-5,6-dehydrosuberyl-CoA. 3-Oxo-5,6-dehydrosuberyl-CoA semialdehyde + NADP+ + H2O <=> 3-Oxo-5,6-dehydrosuberyl-CoA + NADPH + H+ (R09820, EC 1.2.1.91). Catalysed by oxepin-CoA hydrolase / 3-oxo-5,6-dehydrosuberyl-CoA semialdehyde dehydrogenase: paaZ.
(6) 3-Oxo-5,6-dehydrosuberyl-CoA <=> 5-Carboxy-2-pentenoyl-CoA. 3-Oxo-5,6-dehydrosuberyl-CoA + CoA <=> 5-Carboxy-2-pentenoyl-CoA + Acetyl-CoA (R09839, EC 2.3.1.223). Catalysed by 2-(1,2-epoxy-1,2-dihydrophenyl)acetyl-CoA isomerase: EG350_17530.
(7) 5-Carboxy-2-pentenoyl-CoA <=> (3S)-3-Hydroxyadipyl-CoA. Reaction R06942. No gene is listed for this step.
(8) (3S)-3-Hydroxyadipyl-CoA <=> 3-Oxoadipyl-CoA. (3S)-3-Hydroxyadipyl-CoA + NAD+ <=> 3-Oxoadipyl-CoA + NADH + H+ (R06941, EC 1.1.1.157). Catalysed by 3-hydroxybutyryl-CoA dehydrogenase: EG350_08410, EG350_17525.
(9) 3-Oxoadipyl-CoA <=> Succinyl-CoA. Succinyl-CoA + Acetyl-CoA <=> CoA + 3-Oxoadipyl-CoA (R00829, EC 2.3.1.16). Catalysed by acetyl-CoA acyltransferase: EG350_10525.

PreQ1 biosynthesis, GTP => 7-Aminomethyl-7-deazaguanine (module M00988, partly present)
(1) GTP <=> Formamidopyrimidine nucleoside triphosphate. Reaction R00428 (folE), as in step 1 of module M00126.
(2) Formamidopyrimidine nucleoside triphosphate <=> 2,5-Diaminopyrimidine nucleoside triphosphate. Reaction R05046 (folE), as in step 2 of module M00126.
(3) 2,5-Diaminopyrimidine nucleoside triphosphate <=> 2,5-Diamino-6-(5'-triphosphoryl-3',4'-trihydroxy-2'-oxopentyl)-amino-4-oxopyrimidine. Reaction R05048 (folE), as in step 3 of module M00126.
(4) 2,5-Diamino-6-(5'-triphosphoryl-3',4'-trihydroxy-2'-oxopentyl)-amino-4-oxopyrimidine <=> 7,8-Dihydroneopterin 3'-triphosphate. Reaction R04639 (folE), as in step 4 of module M00126.
(5) 7,8-Dihydroneopterin 3'-triphosphate <=> 6-Carboxy-5,6,7,8-tetrahydropterin. 7,8-Dihydroneopterin 3'-triphosphate + H2O <=> 6-Carboxy-5,6,7,8-tetrahydropterin + Acetaldehyde + Triphosphate (R09959, EC 4.1.2.50). Catalysed by 6-pyruvoyltetrahydropterin/6-carboxytetrahydropterin synthase: EG350_15705.
(6) 6-Carboxy-5,6,7,8-tetrahydropterin <=> 7-Carboxy-7-carbaguanine. 6-Carboxy-5,6,7,8-tetrahydropterin <=> 7-Carboxy-7-carbaguanine + Ammonia (R10002, EC 4.3.99.3). Catalysed by 7-carboxy-7-deazaguanine synthase: EG350_01065.
(7) 7-Carboxy-7-carbaguanine <=> 7-Cyano-7-carbaguanine. 2 ATP + Ammonia + 7-Carboxy-7-carbaguanine <=> 2 AMP + 2 Diphosphate + 7-Cyano-7-carbaguanine (R09978, EC 6.3.4.20). Catalysed by 7-cyano-7-deazaguanine synthase: EG350_11160.
(8) 7-Cyano-7-carbaguanine <=> 7-Aminomethyl-7-carbaguanine. Reaction R07605. No gene is listed for this step.

Thiamine biosynthesis, prokaryotes, AIR (+ DXP/tyrosine) => TMP/TPP (module M00127, partly present)
(1) Sulfur-carrier protein <=> Adenylyl-[sulfur-carrier protein]. Reaction R07459. No gene is listed for this step.
(2) Adenylyl-[sulfur-carrier protein] <=> Thiocarboxy-[sulfur-carrier protein]. Reaction R07461. No gene is listed for this step.
(3) New starting compound: L-Tyrosine <=> Iminoglycine. L-Tyrosine + S-Adenosyl-L-methionine + Reduced acceptor <=> Iminoglycine + 4-Cresol + 5'-Deoxyadenosine + L-Methionine + Acceptor (R10246, EC 4.1.99.19). Catalysed by 2-iminoacetate synthase: thiH (EG350_01275).
(4) 1-Deoxy-D-xylulose 5-phosphate + Iminoglycine + Thiocarboxy-[sulfur-carrier protein] <=> 2-[(2R,5Z)-2-Carboxy-4-methylthiazol-5(2H)-ylidene]ethyl phosphate. 1-Deoxy-D-xylulose 5-phosphate + Iminoglycine + Thiocarboxy-[sulfur-carrier protein] <=> 2-[(2R,5Z)-2-Carboxy-4-methylthiazol-5(2H)-ylidene]ethyl phosphate + Sulfur-carrier protein + 2 H2O (R10247, EC 2.8.1.10). Catalysed by thiazole synthase: EG350_01270.
(5) 2-[(2R,5Z)-2-Carboxy-4-methylthiazol-5(2H)-ylidene]ethyl phosphate <=> 2-(2-Carboxy-4-methylthiazol-5-yl)ethyl phosphate. Reaction R09977. No gene is listed for this step.
(6) New starting compound: Aminoimidazole ribotide <=> 4-Amino-2-methyl-5-(phosphooxymethyl)pyrimidine. Aminoimidazole ribotide + S-Adenosyl-L-methionine <=> 4-Amino-2-methyl-5-(phosphooxymethyl)pyrimidine + 5'-Deoxyadenosine + L-Methionine + Formate + CO (R03472, EC 4.1.99.17). Catalysed by phosphomethylpyrimidine synthase: thiC (EG350_01250).
(7) 4-Amino-2-methyl-5-(phosphooxymethyl)pyrimidine <=> 4-Amino-5-hydroxymethyl-2-methylpyrimidine diphosphate. ATP + 4-Amino-2-methyl-5-(phosphooxymethyl)pyrimidine <=> ADP + 4-Amino-5-hydroxymethyl-2-methylpyrimidine diphosphate (R04509, EC 2.7.4.7). Catalysed by hydroxymethylpyrimidine/phosphomethylpyrimidine kinase: EG350_01260.
(8) 4-Amino-5-hydroxymethyl-2-methylpyrimidine diphosphate + 2-(2-Carboxy-4-methylthiazol-5-yl)ethyl phosphate <=> Thiamin monophosphate. 4-Amino-5-hydroxymethyl-2-methylpyrimidine diphosphate + 2-(2-Carboxy-4-methylthiazol-5-yl)ethyl phosphate <=> Thiamin monophosphate + Diphosphate + CO2 (R10712, EC 2.5.1.3). Catalysed by thiamine-phosphate pyrophosphorylase: EG350_01255, EG350_01265.
(9) Thiamin monophosphate <=> Thiamin diphosphate. ATP + Thiamin monophosphate <=> ADP + Thiamin diphosphate (R00617, EC 2.7.4.16). Catalysed by thiamine-monophosphate kinase: thiL (EG350_00535).

Arginine biosynthesis, glutamate => acetylcitrulline => arginine (module M00845, partly present)
(1) L-Glutamate <=> N-Acetyl-L-glutamate. Reaction R00259. No gene is listed for this step.
(2) N-Acetyl-L-glutamate <=> N-Acetyl-L-glutamate 5-phosphate. ATP + N-Acetyl-L-glutamate <=> ADP + N-Acetyl-L-glutamate 5-phosphate (R02649, EC 2.7.2.8). Catalysed by acetylglutamate kinase: argB (EG350_12245).
(3) N-Acetyl-L-glutamate 5-phosphate <=> N-Acetyl-L-glutamate 5-semialdehyde. N-Acetyl-L-glutamate 5-semialdehyde + Orthophosphate + NADP+ <=> N-Acetyl-L-glutamate 5-phosphate + NADPH + H+ (R03443, EC 1.2.1.38). Catalysed by N-acetyl-gamma-glutamyl-phosphate reductase: EG350_12260.
(4) N-Acetyl-L-glutamate 5-semialdehyde <=> N-Acetylornithine. N-Acetylornithine + 2-Oxoglutarate <=> N-Acetyl-L-glutamate 5-semialdehyde + L-Glutamate (R02283, EC 2.6.1.11). Catalysed by acetylornithine/N-succinyldiaminopimelate aminotransferase: EG350_12255, EG350_15520.
(5) N-Acetylornithine + Carbamoyl phosphate <=> N-Acetyl-L-citrulline. Reaction R07245. No gene is listed for this step.
(6) N-Acetyl-L-citrulline <=> L-Citrulline. N-Acetyl-L-citrulline + H2O <=> Acetate + L-Citrulline (R09107, EC 3.5.1.16). Catalysed by acetylornithine deacetylase: EG350_12240.
(7) L-Citrulline + L-Aspartate <=> N-(L-Arginino)succinate. ATP + L-Citrulline + L-Aspartate <=> AMP + Diphosphate + N-(L-Arginino)succinate (R01954, EC 6.3.4.5). Catalysed by argininosuccinate synthase: argG (EG350_12265).
(8) N-(L-Arginino)succinate <=> L-Arginine + Fumarate. N-(L-Arginino)succinate <=> Fumarate + L-Arginine (R01086, EC 4.3.2.1). Catalysed by argininosuccinate lyase: argH (EG350_12235).

Shikimate pathway, phosphoenolpyruvate + erythrose-4P => chorismate (module M00022, partly present)
(1) Phosphoenolpyruvate + D-Erythrose 4-phosphate <=> 2-Dehydro-3-deoxy-D-arabino-heptonate 7-phosphate. Reaction R01826. No gene is listed for this step.
(2) 2-Dehydro-3-deoxy-D-arabino-heptonate 7-phosphate <=> 3-Dehydroquinate. 2-Dehydro-3-deoxy-D-arabino-heptonate 7-phosphate <=> 3-Dehydroquinate + Orthophosphate (R03083, EC 4.2.3.4). Catalysed by 3-dehydroquinate synthase: aroB (EG350_09645).
(3) 3-Dehydroquinate <=> 3-Dehydroshikimate. 3-Dehydroquinate <=> 3-Dehydroshikimate + H2O (R03084, EC 4.2.1.10). Catalysed by 3-dehydroquinate dehydratase II: EG350_18425.
(4) 3-Dehydroshikimate <=> Shikimate. Reaction R02413. No gene is listed for this step.
(5) Shikimate <=> Shikimate 3-phosphate. ATP + Shikimate <=> ADP + Shikimate 3-phosphate (R02412, EC 2.7.1.71). Catalysed by shikimate kinase: EG350_04865.
(6) Shikimate 3-phosphate <=> 5-O-(1-Carboxyvinyl)-3-phosphoshikimate. Phosphoenolpyruvate + Shikimate 3-phosphate <=> Orthophosphate + 5-O-(1-Carboxyvinyl)-3-phosphoshikimate (R03460, EC 2.5.1.19). Catalysed by 3-phosphoshikimate 1-carboxyvinyltransferase: EG350_01830.
(7) 5-O-(1-Carboxyvinyl)-3-phosphoshikimate <=> Chorismate. 5-O-(1-Carboxyvinyl)-3-phosphoshikimate <=> Chorismate + Orthophosphate (R01714, EC 4.2.3.5). Catalysed by chorismate synthase: EG350_03295.

C5 isoprenoid biosynthesis, mevalonate pathway (module M00095, partly present)
(1) Acetyl-CoA <=> Acetoacetyl-CoA. 2 Acetyl-CoA <=> CoA + Acetoacetyl-CoA (R00238, EC 2.3.1.16, 2.3.1.9). Catalysed by acetyl-CoA C-acetyltransferase: EG350_09565, EG350_18985; acetyl-CoA acyltransferase: EG350_10525.
(2) Acetoacetyl-CoA + Acetyl-CoA <=> (S)-3-Hydroxy-3-methylglutaryl-CoA. (S)-3-Hydroxy-3-methylglutaryl-CoA + CoA <=> Acetyl-CoA + H2O + Acetoacetyl-CoA (R01978, EC 2.3.3.10). Catalysed by hydroxymethylglutaryl-CoA synthase: EG350_14635.
(3) (S)-3-Hydroxy-3-methylglutaryl-CoA <=> (R)-Mevalonate. Reaction R02082. No gene is listed for this step.
(4) (R)-Mevalonate <=> (R)-5-Phosphomevalonate. ATP + (R)-Mevalonate <=> ADP + (R)-5-Phosphomevalonate (R02245, EC 2.7.1.36). Catalysed by mevalonate kinase: EG350_09585.
(5) (R)-5-Phosphomevalonate <=> (R)-5-Diphosphomevalonate. Reaction R03245. No gene is listed for this step.
(6) (R)-5-Diphosphomevalonate <=> Isopentenyl diphosphate. ATP + (R)-5-Diphosphomevalonate <=> ADP + Orthophosphate + Isopentenyl diphosphate + CO2 (R01121, EC 4.1.1.33). Catalysed by diphosphomevalonate decarboxylase: EG350_14195.
(7) Isopentenyl diphosphate <=> Dimethylallyl diphosphate (R01123, EC 5.3.3.2). Catalysed by isopentenyl-diphosphate Delta-isomerase: EG350_12700.

Adenine ribonucleotide degradation, AMP => Urate (module M00958, partly present)
(1) AMP <=> IMP. Reaction R00181. No gene is listed for this step.
(2) IMP <=> Inosine. IMP + H2O <=> Inosine + Orthophosphate (R01126, EC 3.1.3.5). Catalysed by 5'-nucleotidase: EG350_04320; 5'/3'-nucleotidase: surE (EG350_00245).
(3) From the substrate of step 1: AMP <=> Adenosine. AMP + H2O <=> Adenosine + Orthophosphate (R00183, EC 3.1.3.5). Catalysed by 5'-nucleotidase: EG350_04320; 5'/3'-nucleotidase: surE.
(4) Adenosine <=> Inosine. Reaction R01560. No gene is listed for this step.
(5) Inosine <=> Hypoxanthine. Inosine + Orthophosphate <=> Hypoxanthine + alpha-D-Ribose 1-phosphate (R01863, EC 2.4.2.1). Catalysed by purine-nucleoside phosphorylase: EG350_02785; purine-nucleoside phosphorylase: deoD (EG350_04070).
(6) Hypoxanthine <=> Xanthine. Hypoxanthine + NAD+ + H2O <=> Xanthine + NADH + H+ (R01768, EC 1.17.1.4). Catalysed by xanthine dehydrogenase YagR molybdenum-binding subunit: EG350_07975, EG350_07990; xanthine dehydrogenase YagS FAD-binding subunit: EG350_07970, EG350_07985; xanthine dehydrogenase YagT iron-sulfur-binding subunit: EG350_07965, EG350_07980.
(7) Xanthine <=> Urate. Xanthine + NAD+ + H2O <=> Urate + NADH + H+ (R02103, EC 1.17.1.4). Catalysed by xanthine dehydrogenase YagR molybdenum-binding subunit: EG350_07975, EG350_07990; xanthine dehydrogenase YagS FAD-binding subunit: EG350_07970, EG350_07985; xanthine dehydrogenase YagT iron-sulfur-binding subunit: EG350_07965, EG350_07980.

Glucuronate degradation, glucuronate => pyruvate + glyceraldehyde-3P (module M00061, partly present)
(1) D-Glucuronate <=> D-Fructuronate (R01482, EC 5.3.1.12). Catalysed by glucuronate isomerase: EG350_04010.
(2) D-Fructuronate <=> D-Mannonate. Reaction R02454. No gene is listed for this step.
(3) D-Mannonate <=> 2-Dehydro-3-deoxy-D-gluconate. D-Mannonate <=> 2-Dehydro-3-deoxy-D-gluconate + H2O (R05606, EC 4.2.1.8). Catalysed by mannonate dehydratase: uxuA (EG350_11540).
(4) 2-Dehydro-3-deoxy-D-gluconate <=> 2-Dehydro-3-deoxy-6-phospho-D-gluconate. Reaction R01541 (EG350_04015), as in step 4 of module M00631.
(5) 2-Dehydro-3-deoxy-6-phospho-D-gluconate <=> Pyruvate + D-Glyceraldehyde 3-phosphate. Reaction R05605 (EG350_04020), as in step 5 of module M00631.

Tyrosine degradation, tyrosine => homogentisate (module M00044, partly present)
(1) L-Tyrosine <=> 3-(4-Hydroxyphenyl)pyruvate. L-Tyrosine + 2-Oxoglutarate <=> 3-(4-Hydroxyphenyl)pyruvate + L-Glutamate (R00734, EC 2.6.1.1, 2.6.1.9). Catalysed by aspartate aminotransferase: EG350_09700, EG350_11070, EG350_15790; histidinol-phosphate aminotransferase: hisC.
(2) 3-(4-Hydroxyphenyl)pyruvate <=> Homogentisate. 3-(4-Hydroxyphenyl)pyruvate + Oxygen <=> Homogentisate + CO2 (R02521, EC 1.13.11.27). Catalysed by 4-hydroxyphenylpyruvate dioxygenase: hppD (EG350_05350).
(3) Homogentisate <=> 4-Maleylacetoacetate. Homogentisate + Oxygen <=> 4-Maleylacetoacetate (R02519, EC 1.13.11.5). Catalysed by homogentisate 1,2-dioxygenase: EG350_05360.
(4) 4-Maleylacetoacetate <=> 4-Fumarylacetoacetate. Reaction R03181. No gene is listed for this step.
(5) 4-Fumarylacetoacetate <=> Acetoacetate + Fumarate. Acetoacetate + Fumarate <=> 4-Fumarylacetoacetate + H2O (R01364, EC 3.7.1.2). Catalysed by fumarylacetoacetase: fahA (EG350_05340).

Pantothenate biosynthesis, valine/L-aspartate => pantothenate (module M00119, partly present)
(1) L-Valine <=> 3-Methyl-2-oxobutanoic acid. L-Valine + 2-Oxoglutarate <=> 3-Methyl-2-oxobutanoic acid + L-Glutamate (R01214, EC 2.6.1.42). Catalysed by branched-chain amino acid aminotransferase: EG350_11195.
(2) 3-Methyl-2-oxobutanoic acid <=> 2-Dehydropantoate. 5,10-Methylenetetrahydrofolate + 3-Methyl-2-oxobutanoic acid + H2O <=> Tetrahydrofolate + 2-Dehydropantoate (R01226, EC 2.1.2.11). Catalysed by 3-methyl-2-oxobutanoate hydroxymethyltransferase: panB (EG350_01225).
(3) 2-Dehydropantoate <=> (R)-Pantoate. Reaction R02472. No gene is listed for this step.
(4) New starting compound: L-Aspartate <=> beta-Alanine. L-Aspartate <=> beta-Alanine + CO2 (R00489, EC 4.1.1.11). Catalysed by aspartate 1-decarboxylase: EG350_15490.
(5) (R)-Pantoate + beta-Alanine <=> Pantothenate. ATP + (R)-Pantoate + beta-Alanine <=> AMP + Diphosphate + Pantothenate (R02473, EC 6.3.2.1). Catalysed by pantoate--beta-alanine ligase: EG350_04885.

Molybdenum cofactor biosynthesis, GTP => molybdenum cofactor (module M00880, partly present)
(1) GTP <=> (8S)-3',8-Cyclo-7,8-dihydroguanosine 5'-triphosphate. GTP + S-Adenosyl-L-methionine + Reduced acceptor <=> (8S)-3',8-Cyclo-7,8-dihydroguanosine 5'-triphosphate + 5'-Deoxyadenosine + L-Methionine + Acceptor (R09394, EC 4.1.99.22). Catalysed by GTP 3',8-cyclase: moaA (EG350_07955).
(2) (8S)-3',8-Cyclo-7,8-dihydroguanosine 5'-triphosphate <=> Precursor Z. (8S)-3',8-Cyclo-7,8-dihydroguanosine 5'-triphosphate + H2O <=> Precursor Z + Diphosphate (R11372, EC 4.6.1.17). Catalysed by cyclic pyranopterin monophosphate synthase: EG350_07920.
(3) Precursor Z <=> Molybdopterin. Precursor Z + 2 Thiocarboxy-[sulfur-carrier protein] <=> Molybdopterin + 2 Sulfur-carrier protein (R09395, EC 2.8.1.12). Catalysed by molybdopterin synthase catalytic subunit: EG350_07925.
(4) Molybdopterin <=> Adenylated molybdopterin. Reaction R09726. No gene is listed for this step.
(5) Adenylated molybdopterin <=> Molybdoenzyme molybdenum cofactor. Adenylated molybdopterin + Molybdate <=> Molybdoenzyme molybdenum cofactor + AMP + H2O (R09735, EC 2.10.1.1). Catalysed by molybdopterin molybdotransferase: EG350_07945.

Pyrimidine deoxyribonucleotide biosynthesis, UDP => dTTP (module M00938, partly present)
(1) UDP <=> dUDP. Reaction R02018 (EG350_15330, EG350_15325), as in step 7 of module M00053.
(2) dUDP <=> dUTP. Reaction R02331 (EG350_10755), as in step 8 of module M00053.
(3) dUTP <=> dUMP. Reaction R02100. No gene is listed for this step.
(4) dUMP <=> dTMP. dUMP + 5,10-Methylenetetrahydrofolate <=> Dihydrofolate + dTMP (R02101, EC 2.1.1.45). Catalysed by thymidylate synthase: EG350_14660.
(5) dTMP <=> dTDP. Reaction R02094. No gene is listed for this step.
(6) dTDP <=> dTTP. ATP + dTDP <=> ADP + dTTP (R02093, EC 2.7.4.6). Catalysed by nucleoside-diphosphate kinase: EG350_10755.

UDP-MurNAc biosynthesis, Fru-6P => UDP-MurNAc (module M00995, partly present)
(1) D-Fructose 6-phosphate <=> D-Glucosamine 6-phosphate. L-Glutamine + D-Fructose 6-phosphate <=> L-Glutamate + D-Glucosamine 6-phosphate (R00768, EC 2.6.1.16). Catalysed by glutamine---fructose-6-phosphate transaminase (isomerizing): glmS (EG350_04900).
(2) D-Glucosamine 6-phosphate <=> alpha-D-Glucosamine 1-phosphate. Reaction R02060. No gene is listed for this step.
(3) alpha-D-Glucosamine 1-phosphate <=> N-Acetyl-alpha-D-glucosamine 1-phosphate. Reaction R05332. No gene is listed for this step.
(4) N-Acetyl-alpha-D-glucosamine 1-phosphate <=> UDP-N-acetyl-alpha-D-glucosamine. Reaction R00416. No gene is listed for this step.
(5) UDP-N-acetyl-alpha-D-glucosamine <=> UDP-N-acetyl-3-(1-carboxyvinyl)-D-glucosamine. Phosphoenolpyruvate + UDP-N-acetyl-alpha-D-glucosamine <=> UDP-N-acetyl-3-(1-carboxyvinyl)-D-glucosamine + Orthophosphate (R00660, EC 2.5.1.7). Catalysed by UDP-N-acetylglucosamine 1-carboxyvinyltransferase: murA (EG350_15770).
(6) UDP-N-acetyl-3-(1-carboxyvinyl)-D-glucosamine <=> UDP-N-acetylmuramate. UDP-N-acetylmuramate + NAD+ <=> UDP-N-acetyl-3-(1-carboxyvinyl)-D-glucosamine + NADH + H+ (R03191, EC 1.3.1.98). Catalysed by UDP-N-acetylmuramate dehydrogenase: EG350_15795. Alternatively: UDP-N-acetylmuramate + NADP+ <=> UDP-N-acetyl-3-(1-carboxyvinyl)-D-glucosamine + NADPH + H+ (R03192, EC 1.3.1.98). Catalysed by UDP-N-acetylmuramate dehydrogenase: EG350_15795.

Ornithine-ammonia cycle (module M00978, partly present)
(1) Ammonia <=> L-Glutamine. ATP + L-Glutamate + Ammonia <=> ADP + Orthophosphate + L-Glutamine (R00253, EC 6.3.1.2). Catalysed by glutamine synthetase: EG350_19110.
(2) L-Glutamine <=> Carbamoyl phosphate. 2 ATP + L-Glutamine + HCO3- + H2O <=> 2 ADP + Orthophosphate + L-Glutamate + Carbamoyl phosphate (R00575, EC 6.3.5.5). Catalysed by carbamoyl-phosphate synthase large subunit: EG350_12210; carbamoyl-phosphate synthase small subunit: EG350_12220.
(3) Carbamoyl phosphate <=> L-Citrulline. Reaction R01398. No gene is listed for this step.
